One subsystem of Bacteroides pectinophilus ATCC 43243 (cgj-tang/MAMBO_MCMC_run), a genome-scale metabolic model of [Bacteroides] pectinophilus ATCC 43243: 40 reactions and 46 genes.
The model file names no subsystems; reactions are grouped by the subsystem or pathway that their identifiers have in BiGG, VMH, KEGG or MetaCyc, so a group may be only a fragment of its pathway.

1. Adenosylcobalamin transport via ABC system
   Adenosylcobalamin [extracellular] + ATP [cytosol] + H2O [cytosol] -> Adenosylcobalamin [cytosol] + ADP [cytosol] + H+ [cytosol] + phosphate [cytosol]
   Genes: (0000000.0.peg.1155 [g37] and 0000000.0.peg.1156 [g38] and 0000000.0.peg.1157 [g39]) or 0000000.0.peg.292 [g40] or (0000000.0.peg.650 [g41] and 0000000.0.peg.652 [g42] and 0000000.0.peg.653 [g43])

2. L-arabinose transport via ABC system, EC 3.6.3.17
   L-arabinose [extracellular] + ATP [cytosol] + H2O [cytosol] -> ADP [cytosol] + L-arabinose [cytosol] + H+ [cytosol] + phosphate [cytosol]
   Genes: 0000000.0.peg.584 [g80]

3. L-asparagine reversible transport via proton symport
   L-asparagine [extracellular] + H+ [extracellular] <-> L-asparagine [cytosol] + H+ [cytosol]

4. L-aspartate reversible transport via proton symport
   L-aspartate(1-) [extracellular] + H+ [extracellular] <-> L-aspartate(1-) [cytosol] + H+ [cytosol]

5. Cob(II)alamin transport via ABC system
   ATP [cytosol] + Cob(II)alamin [extracellular] + H2O [cytosol] -> ADP [cytosol] + Cob(II)alamin [cytosol] + H+ [cytosol] + phosphate [cytosol]
   Genes: (0000000.0.peg.1155 [g37] and 0000000.0.peg.1156 [g38] and 0000000.0.peg.1157 [g39]) or 0000000.0.peg.292 [g40] or (0000000.0.peg.650 [g41] and 0000000.0.peg.652 [g42] and 0000000.0.peg.653 [g43])

6. cadmium transport out via ABC system, EC 3.6.3.3, 3.6.3.46
   ATP [cytosol] + Cadmium [cytosol] + H2O [cytosol] -> ADP [cytosol] + Cadmium [extracellular] + H+ [cytosol] + phosphate [cytosol]
   Genes: 0000000.0.peg.1647 [g126] or 0000000.0.peg.742 [g127] or 0000000.0.peg.806 [g128]

7. cobalt transport in/out via permease (no H+)
   Co2+ [cytosol] <-> Co2+ [extracellular]
   Genes: 0000000.0.peg.1602 [g137] or 0000000.0.peg.728 [g138]

8. iron (II) transport via ABC system
   ATP [cytosol] + Fe2+ [extracellular] + H2O [cytosol] -> ADP [cytosol] + Fe2+ [cytosol] + H+ [cytosol] + phosphate [cytosol]
   Genes: 0000000.0.peg.2143 [g217] or 0000000.0.peg.409 [g218]

9. iron (III) transport via ABC system, EC 3.6.3.30
   ATP [cytosol] + Fe3+ [extracellular] + H2O [cytosol] -> ADP [cytosol] + Fe3+ [cytosol] + H+ [cytosol] + phosphate [cytosol]

10. D-fructose transport via PEP:Pyr PTS
   D-Fructose [extracellular] + Phosphoenolpyruvate [cytosol] -> D-Fructose 1-phosphate [cytosol] + pyruvate [cytosol]
   Genes: (0000000.0.peg.1103 [g225] and 0000000.0.peg.1104 [g226] and 0000000.0.peg.1105 [g227]) or (0000000.0.peg.1103 [g225] and 0000000.0.peg.1105 [g227] and 0000000.0.peg.771 [g228])

11. fumarate reversible transport via symport
   Fumarate [extracellular] + H+ [extracellular] <-> Fumarate [cytosol] + H+ [cytosol]
   Genes: (0000000.0.peg.2895 [g233] and 0000000.0.peg.2896 [g234]) or 0000000.0.peg.672 [g235]

12. galacturonate transport in via proton symport
   D-Galacturonate [cytosol] + H+ [cytosol] <-> D-Galacturonate [extracellular] + H+ [extracellular]

13. glucuronate transport in via proton symport
   D-glucuronate [extracellular] + H+ [extracellular] <-> D-glucuronate [cytosol] + H+ [cytosol]

14. D-glucose transport via ABC system, EC 3.6.3.17
   ATP [cytosol] + D-glucose [extracellular] + H2O [cytosol] -> ADP [cytosol] + D-glucose [cytosol] + H+ [cytosol] + phosphate [cytosol]
   Genes: 0000000.0.peg.584 [g80]

15. L-glutamate transport via proton symport, reversible
   L-glutamate(1-) [extracellular] + H+ [extracellular] <-> L-glutamate(1-) [cytosol] + H+ [cytosol]
   Genes: 0000000.0.peg.621 [g272]

16. Gly-Cys ABC transporter
   ATP [cytosol] + Gly-Cys [extracellular] + H2O [cytosol] -> ADP [cytosol] + Gly-Cys [cytosol] + H+ [cytosol] + phosphate [cytosol]
   Genes: 0000000.0.peg.1097 [g66] or (0000000.0.peg.570 [g67] and 0000000.0.peg.574 [g68]) or (0000000.0.peg.816 [g69] and 0000000.0.peg.819 [g70] and 0000000.0.peg.820 [g71])

17. Glycyl-L-tyrosine transport via ABC system
   ATP [cytosol] + Glycyl-L-tyrosine [extracellular] + H2O [cytosol] -> ADP [cytosol] + Glycyl-L-tyrosine [cytosol] + H+ [cytosol] + phosphate [cytosol]
   Genes: 0000000.0.peg.1097 [g66] or (0000000.0.peg.570 [g67] and 0000000.0.peg.574 [g68]) or (0000000.0.peg.816 [g69] and 0000000.0.peg.819 [g70] and 0000000.0.peg.820 [g71])

18. L-histidine reversible transport via proton symport
   H+ [extracellular] + L-histidine [extracellular] <-> H+ [cytosol] + L-histidine [cytosol]

19. L-isoleucine reversible transport via proton symport
   H+ [extracellular] + L-isoleucine [extracellular] <-> H+ [cytosol] + L-isoleucine [cytosol]
   Genes: 0000000.0.peg.667 [g302] and 0000000.0.peg.668 [g303]

20. L-leucine reversible transport via proton symport
   H+ [extracellular] + L-leucine [extracellular] <-> H+ [cytosol] + L-leucine [cytosol]
   Genes: 0000000.0.peg.667 [g302] and 0000000.0.peg.668 [g303]

21. maltose transport via ABC system, EC 3.6.3.19
   ATP [cytosol] + H2O [cytosol] + Maltose [extracellular] -> ADP [cytosol] + H+ [cytosol] + Maltose [cytosol] + phosphate [cytosol]
   Genes: 0000000.0.peg.584 [g80]

22. manganese transport via ABC system, EC 3.6.3.35
   ATP [cytosol] + H2O [cytosol] + Mn2+ [extracellular] -> ADP [cytosol] + H+ [cytosol] + Mn2+ [cytosol] + phosphate [cytosol]

23. L-phenylalanine reversible transport via proton symport
   H+ [extracellular] + L-phenylalanine [extracellular] <-> H+ [cytosol] + L-phenylalanine [cytosol]

24. phosphate transport via ABC system, EC 3.6.3.27
   ATP [cytosol] + H2O [cytosol] + phosphate [extracellular] -> ADP [cytosol] + H+ [cytosol] + 2 phosphate [cytosol]
   Genes: 0000000.0.peg.553 [g394] and 0000000.0.peg.554 [g395] and 0000000.0.peg.555 [g396] and 0000000.0.peg.556 [g397]

25. phosphate transport in/out via three Na+ symporter
   3 Sodium [extracellular] + phosphate [extracellular] <-> 3 Sodium [cytosol] + phosphate [cytosol]
   Genes: 0000000.0.peg.1329 [g398]

26. Putrescine-ABC transport, EC 3.6.3.31
   ATP [cytosol] + H2O [cytosol] + Putrescine [extracellular] -> ADP [cytosol] + H+ [cytosol] + phosphate [cytosol] + Putrescine [cytosol]
   Genes: 0000000.0.peg.420 [g419] and 0000000.0.peg.421 [g420] and 0000000.0.peg.422 [g421] and 0000000.0.peg.423 [g422] and 0000000.0.peg.424 [g423]

27. L-serine reversible transport via proton symport
   H+ [extracellular] + L-serine [extracellular] <-> H+ [cytosol] + L-serine [cytosol]

28. sulfate transport in via proton symport
   H+ [extracellular] + sulfate [extracellular] <-> H+ [cytosol] + sulfate [cytosol]
   Genes: 0000000.0.peg.1809 [g451] or 0000000.0.peg.757 [g452]

29. spermidine transport via ABC system, EC 3.6.3.31
   ATP [cytosol] + H2O [cytosol] + Spermidine [extracellular] -> ADP [cytosol] + H+ [cytosol] + phosphate [cytosol] + Spermidine [cytosol]
   Genes: 0000000.0.peg.420 [g419] and 0000000.0.peg.421 [g420] and 0000000.0.peg.422 [g421] and 0000000.0.peg.423 [g422] and 0000000.0.peg.424 [g423]

30. L-threonine reversible transport via proton symport
   H+ [extracellular] + L-threonine [extracellular] <-> H+ [cytosol] + L-threonine [cytosol]

31. thiosulfate transport via ABC system, EC 3.6.3.25
   ATP [cytosol] + H2O [cytosol] + thiosulfate(2-) [extracellular] -> ADP [cytosol] + H+ [cytosol] + phosphate [cytosol] + thiosulfate(2-) [cytosol]
   Genes: 0000000.0.peg.2468 [g483]

32. Tetradecanoate transport via proton symport
   H+ [extracellular] + tetradecanoate (n-C14:0) [extracellular] -> H+ [cytosol] + tetradecanoate (n-C14:0) [cytosol]

33. L-tyrosine reversible transport via proton symport
   H+ [extracellular] + L-tyrosine [extracellular] <-> H+ [cytosol] + L-tyrosine [cytosol]

34. L-valine reversible transport via proton symport
   H+ [extracellular] + L-valine [extracellular] <-> H+ [cytosol] + L-valine [cytosol]
   Genes: 0000000.0.peg.667 [g302] and 0000000.0.peg.668 [g303]

35. xanthine transport in via proton symport
   H+ [extracellular] + Xanthine [extracellular] -> H+ [cytosol] + Xanthine [cytosol]
   Genes: 0000000.0.peg.1617 [g506]

36. zinc transport via ABC system, EC 3.6.3.5
   ATP [cytosol] + H2O [cytosol] + Zinc [extracellular] -> ADP [cytosol] + H+ [cytosol] + phosphate [cytosol] + Zinc [cytosol]

37. Copper transport via ABC system, EC 3.6.3.4
   ATP [cytosol] + Cu2+ [extracellular] + H2O [cytosol] -> ADP [cytosol] + Cu2+ [cytosol] + H+ [cytosol] + phosphate [cytosol]
   Genes: 0000000.0.peg.1647 [g126] or 0000000.0.peg.742 [g127] or 0000000.0.peg.806 [g128]

38. Copper export via ATPase, EC 3.6.3, 3.6.3.4
   ATP [cytosol] + Cu2+ [cytosol] + H2O [cytosol] -> ADP [cytosol] + Cu2+ [extracellular] + H+ [cytosol] + phosphate [cytosol]
   Genes: 0000000.0.peg.1647 [g126] or 0000000.0.peg.742 [g127] or 0000000.0.peg.806 [g128]

39. magnesium transport via ABC system, EC 3.6.3.2
   ATP [cytosol] + H2O [cytosol] + magnesium [extracellular] -> ADP [cytosol] + H+ [cytosol] + magnesium [cytosol] + phosphate [cytosol]

40. magnesium transport in/out via permease (no H+)
   magnesium [cytosol] <-> magnesium [extracellular]
   Genes: 0000000.0.peg.1602 [g137] or 0000000.0.peg.1764 [g343] or 0000000.0.peg.728 [g138]

Subsystem: Transport